Lysine biosynthesis in Corynebacterium urealyticum DSM 7111
Subsystem of 1267754.3 (emmamglass/PATHGENN), a genome-scale metabolic model of Corynebacterium urealyticum DSM 7111. It holds 12 reactions and 15 genes.
The model file names no subsystems; reactions are grouped by the subsystem or pathway that their identifiers have in BiGG, VMH, KEGG or MetaCyc, so a group may be only a fragment of its pathway.
The model names genes by KEGG entries, such as cua:CU7111_0846. These are probably homologs, not this organism's own genes.

reaction | equation | compartment | EC | gene rule | PMID
rxn27816_c: (S)-2,3,4,5-tetrahydropyridine-2,6-dicarboxylate:NAD(P)+ oxidoreductase | tetrahydrodipicolinate + NAD ⇌ Dihydrodipicolinate + NADH + H+ | cytosol | 1.3.1.26 | cua:CU7111_0846 | -
rxn27815_c: (S)-2,3,4,5-tetrahydropyridine-2,6-dicarboxylate:NAD(P)+ oxidoreductase | NADP + tetrahydrodipicolinate ⇌ NADPH + H+ + Dihydrodipicolinate | cytosol | 1.3.1.26 | cua:CU7111_0846 | -
rxn01973_c: N-Succinyl-LL-2,6-diaminoheptanedioate amidohydrolase | N-Succinyl-L-2,6-diaminopimelate + H2O ⇌ LL-2,6-Diaminopimelate + Succinate | cytosol | 3.5.1.18 | ssr:SALIVB_0305 | -
rxn01974_c: LL-2,6-Diaminoheptanedioate 2-epimerase | LL-2,6-Diaminopimelate ⇌ meso-2,6-Diaminopimelate | cytosol | 5.1.1.7 | - | -
rxn02011_c: Udp-N-Acetylmuramoyl-L-Alanyl-D-Glutamate:(L)-Meso-2,6-Diaminoheptanedioate Gamma-Ligase (Adp-Forming) | meso-2,6-Diaminopimelate + UDP-N-acetylmuramoyl-L-alanyl-D-glutamate + ATP → UDP-N-acetylmuramoyl-L-alanyl-D-gamma-glutamyl-meso-2-6-diaminopimelate + ADP + Phosphate + H+ | cytosol | 6.3.2.13 | cua:CU7111_1192 or smur:BWP33_05770 | -
rxn13914_c: UDP-N-acetylmuramoyl-L-alanyl-D-glutamyl-meso-2,6-diaminopimeloyl-D-alanyl-D-alanine synthetase | Ala-Ala + UDP-N-acetylmuramoyl-L-alanyl-D-gamma-glutamyl-meso-2-6-diaminopimelate + ATP ⇌ UDP-N-acetylmuramoyl-L-alanyl-D-glutamyl-6-carboxy-L-lysyl-D-alanyl- D-alanine + ADP + Phosphate + H+ | cytosol | 6.3.2.10, 6.3.2.15 | peo:AS203_10030 or net:Neut_0908 or cur:cu1209 or hmo:HM1_1592 | -
rxn27788_c: DAP-decarboxylase | H+ + meso-2,6-Diaminopimelate → L-Lysine + CO2 | cytosol | 4.1.1.20 | cur:cu0693 or caer:CSV91_01285 | -
rxn00510_c: N6-(L-1,3-Dicarboxypropyl)-L-Lysine:Nad+ Oxidoreductase (L-Lysine-Forming) | Saccharopine + H2O + NAD ⇌ NADH + 2-Oxoglutarate + L-Lysine + H+ | cytosol | 1.5.1.7 | msm:MSMEG_4632 | -
rxn03087_c: N-Succinyl-L-2,6-Diaminoheptanedioate:2-Oxoglutarate Amino-Transferase | 2-Oxoglutarate + N-Succinyl-L-2,6-diaminopimelate ⇌ N-Succinyl-L-2-amino-6-oxopimelate + L-Glutamate | cytosol | 2.6.1.17 | crd:CRES_0728 or cur:cu1114 | -
rxn17384_c: 2-Aminoadipic Aminotransferase | L-2-Aminoadipate + 2-Oxoglutarate ⇌ L-Glutamate + 2-Oxoadipate | cytosol | 2.6.1.39 | jag:GJA_900 | -
rxn03031_c: Succinyl-Coa:2,3,4,5-Tetrahydropyridine-2,6-Dicarboxylate N-Succinyltransferase | H2O + Succinyl-CoA + tetrahydrodipicolinate ⇌ N-Succinyl-L-2-amino-6-oxopimelate + CoA | cytosol | 2.3.1.117 | - | -
rxn01991_c: meso-2,6-diaminoheptanedioate:NADP+ oxidoreductase (deaminating) | H2O + NADP + meso-2,6-Diaminopimelate ⇌ L-2-Amino-6-oxopimelate + NADPH + NH3 + H+ | cytosol | 1.4.1.16 | cur:cu1936 | -

Genes: peo:AS203_10030, net:Neut_0908, cur:cu1209, hmo:HM1_1592, cua:CU7111_1192, smur:BWP33_05770, crd:CRES_0728, cur:cu1114, cua:CU7111_0846, ssr:SALIVB_0305, jag:GJA_900, cur:cu0693, caer:CSV91_01285, msm:MSMEG_4632, cur:cu1936